methylerythritol phosphate pathway II in an organism or community that the file does not name
Subsystem of output_orthofinder_from_CFT073 (PaulineGHG/aucomana), a genome-scale metabolic model of an organism or community that the file does not name. It holds 7 reactions and 7 genes.

reaction | equation | compartment | EC | gene rule | PMID
2.7.7.60-RXN: 2-C-methyl-D-erythritol 4-phosphate cytidylyltransferase | H+ + 2-C-methyl-D-erythritol 4-phosphate + CTP -> 4-(cytidine 5'-diphospho)-2-C-methyl-D-erythritol + diphosphate | cytosol | - | EC042_2941 | -
2.7.1.148-RXN: 4-diphosphocytidyl-2-C-methyl-D-erythritol kinase | 4-(cytidine 5'-diphospho)-2-C-methyl-D-erythritol + ATP -> H+ + 2-phospho-4-(cytidine 5'-diphospho)-2-C-methyl-D-erythritol + ADP | cytosol | - | EC042_1265 | -
RXN0-302: 2-C-methyl-D-erythritol 2,4-cyclodiphosphate synthase | 2-phospho-4-(cytidine 5'-diphospho)-2-C-methyl-D-erythritol -> 2-C-methyl-D-erythritol-2,4-cyclodiphosphate + CMP | cytosol | - | EC042_2940 | -
DXS-RXN: 1-deoxy-D-xylulose 5-phosphate synthase | H+ + pyruvate + D-glyceraldehyde 3-phosphate -> 1-deoxy-D-xylulose 5-phosphate + CO2 | cytosol | - | EC042_0458 | -
ISPH2-RXN: IspH protein | (E)-4-hydroxy-3-methylbut-2-en-1-yl diphosphate + 2 a reduced ferredoxin [iron-sulfur] cluster + 2 H+ -> isopentenyl diphosphate + 2 an oxidized ferredoxin [iron-sulfur] cluster + H2O | cytosol | - | EC042_0031 | -
IPPISOM-RXN: Isopentenyl-diphosphate delta-isomerase | isopentenyl diphosphate <-> prenyl diphosphate | cytosol | - | EC042_pAA004 and EC042_3100 | -
RXN0-884: IspH protein | (E)-4-hydroxy-3-methylbut-2-en-1-yl diphosphate + 2 a reduced ferredoxin [iron-sulfur] cluster + 2 H+ -> prenyl diphosphate + 2 an oxidized ferredoxin [iron-sulfur] cluster + H2O | cytosol | - | EC042_0031 | -